One subsystem of AGORA2 Escherichia coli MP021552 11, a genome-scale metabolic model of Escherichia coli MP021552 11, version 2.01: 16 reactions and 19 genes.

1. ATP:2-deoxy-5-hydroxymethylcytidine-5-diphosphate phosphotransferase
   2-Deoxy-5-hydroxymethylcytidine-5-diphosphate + ATP <-> 2-Deoxy-5-hydroxymethylcytidine-5-triphosphate + ADP  (cytosol)
   Genes: WP_000963837.1

2. Cytosine Deaminase, EC 3.5.4.1
   cytosine + Water + proton -> Ammonium + uracil  (cytosol)
   Genes: WP_001299008.1 or ECMP02155211_RS03805

3. Pyrimidine-Nucleoside Phosphorylase (Uracil), EC 2.4.2.2, 2.4.2.3
   hydrogenphosphate + Uridine <-> alpha-D-Ribose 1-phosphate + uracil  (cytosol)
   Genes: ECMP02155211_RS22610 or WP_000045180.1

4. dCTP aminohydrolase (dUMP-forming)
   dCTP + 2 Water -> dUMP + Ammonium + Diphosphate  (cytosol)
   Genes: ECMP02155211_RS14415 or WP_000553564.1

5. 5-Nucleotidase (dUMP), EC 3.1.3.5, 3.1.3.89
   dUMP + Water -> Deoxyuridine + hydrogenphosphate  (cytosol)
   Genes: ECMP02155211_RS04525 or ECMP02155211_RS17290

6. Dihydropyrimidinase (5, 6-Dihydrouracil), EC 3.5.2.2
   5,6-dihydrouracil + Water -> N-carbamoyl-beta-alaninate + proton  (cytosol)
   Genes: ECMP02155211_RS00735 or ECMP02155211_RS24375

7. Dihydropyrimidinase (Dihydrothymine), EC 3.5.2.2
   5,6-dihydrothymine + Water -> 3-Ureidoisobutyrate + proton  (cytosol)
   Genes: ECMP02155211_RS24375 or ECMP02155211_RS00735

8. DUTP Diphosphatase, EC 3.6.1.-, 3.6.1.23, 3.6.1.9
   dUTP + Water -> dUMP + proton + Diphosphate  (cytosol)
   Genes: (WP_000976070.1 or ECMP02155211_RS21935) or (ECMP02155211_RS19045 or WP_001324525.1 or WP_001305111.1)

9. 5-Methylcytosine aminohydrolase, EC 3.5.4.1
   5-Methylcytosine + Water + proton -> Ammonium + Thymine  (cytosol)
   Genes: ECMP02155211_RS03805 or WP_001299008.1

10. Thymidine Phosphorylase, EC 2.4.2.2, 2.4.2.4
   hydrogenphosphate + Thymidine <-> 2-Deoxy-D-ribose 1-phosphate + Thymine  (cytosol)
   Genes: WP_000477811.1 or ECMP02155211_RS25920

11. 5-Nucleotidase (UMP), EC 3.1.3.5
   Water + UMP -> hydrogenphosphate + Uridine  (cytosol)
   Genes: ECMP02155211_RS04525

12. 5-Nucleotidase (dCMP), EC 3.1.3.5, 3.1.3.89
   dCMP + Water -> Deoxycytidine + hydrogenphosphate  (cytosol)
   Genes: ECMP02155211_RS04525

13. Deoxycytidine Deaminase, EC 3.5.4.5
   Deoxycytidine + Water + proton -> Deoxyuridine + Ammonium  (cytosol)
   Genes: (ECMP02155211_RS14415 or WP_000553564.1) or ECMP02155211_RS04735

14. 5-Nucleotidase (CMP), EC 3.1.3.5, 3.1.3.91
   CMP + Water -> Cytidine + hydrogenphosphate  (cytosol)
   Genes: ECMP02155211_RS04525

15. Cytidine Deaminase, EC 3.5.4.5
   Cytidine + Water + proton -> Ammonium + Uridine  (cytosol)
   Genes: (WP_000553564.1 or ECMP02155211_RS14415) or ECMP02155211_RS04735

16. 5-Nucleotidase (dTMP), EC 3.1.3.35, 3.1.3.5, 3.1.3.89
   dTMP + Water -> hydrogenphosphate + Thymidine  (cytosol)
   Genes: ECMP02155211_RS04525

Genes: WP_000963837.1, WP_001299008.1, ECMP02155211_RS03805, WP_000553564.1, ECMP02155211_RS14415, ECMP02155211_RS04735, ECMP02155211_RS00735, ECMP02155211_RS24375, WP_000976070.1, ECMP02155211_RS21935, ECMP02155211_RS19045, WP_001324525.1, WP_001305111.1, ECMP02155211_RS04525, ECMP02155211_RS17290, ECMP02155211_RS22610, WP_000045180.1, WP_000477811.1, ECMP02155211_RS25920

Subsystem: Pyrimidine catabolism